One subsystem of nanno_CCMP537_ori (svooss/iSO1949_N_oceanica-GEM), a genome-scale metabolic model of an organism or community that the file does not name: 27 reactions and 21 genes.

1. 3-deoxy-7-phosphoheptulonate synthase, EC 2.5.1.54
   D-Erythrose 4-phosphate + H2O + Phosphoenolpyruvate => 2-Dehydro-3-deoxy-D-arabino-heptonate 7-phosphate + Phosphate  (H)
   Genes: NSV4U000081.m.13952

2. 3-dehydroquinate synthase, EC 4.2.3.4
   2-Dehydro-3-deoxy-D-arabino-heptonate 7-phosphate => 3-Dehydroquinate + Phosphate  (H)
   Genes: NSV4U003244.m.19694

3. 3-deydroquinate dehydratase, EC 4.2.1.10
   3-Dehydroquinate <=> 3-Dehydroshikimate + H2O  (H)
   Genes: evm.model.NODE_11475_length_219056_cov_29.175604.4

4. Shikimate dehydrogenase, EC 1.1.1.25, 1.1.1.282
   3-Dehydroshikimate + H+ + NADPH <=> NADP+ + Shikimate  (H)
   Genes: evm.model.NODE_11475_length_219056_cov_29.175604.4

5. Shikimate kinase, EC 2.7.1.71
   ATP + Shikimate => ADP + H+ + Shikimate 5-phosphate  (H)
   Genes: evm.model.NODE_967_length_13219_cov_28.396551.3

6. 3-phosphoshikimate 1-carboxyvinyltransferase, EC 2.5.1.19
   Phosphoenolpyruvate + Shikimate 5-phosphate <=> 5-O-(1-Carboxyvinyl)-3-phosphoshikimate + Phosphate  (H)
   Genes: evm.model.NODE_4697_length_27782_cov_28.763479.4

7. Chorismate synthase, EC 4.2.3.5
   5-O-(1-Carboxyvinyl)-3-phosphoshikimate => chorismate + Phosphate  (H)
   Genes: NSV4U004510.m.21557

8. Anthrnailate synthase, EC 4.1.3.27
   chorismate + L-Glutamine => Anthranilate + L-Glutamate + H+ + Pyruvate  (H)
   Genes: NSV4U010068.m.28849 or evm.model.NODE_4354_length_201559_cov_25.978880.27

9. N-(5-Phospho-D-ribosyl)anthranilate:pyrophosphate phosphoribosyl-transferase, EC 2.4.2.18
   Anthranilate + 5-Phospho-alpha-D-ribose 1-diphosphate => H+ + Diphosphate + N-(5-Phospho-D-ribosyl)anthranilate  (H)
   Genes: evm.model.NODE_19954_length_56719_cov_39.322945.4

10. phosphoribosylanthranilate isomerase, EC 5.3.1.24
   N-(5-Phospho-D-ribosyl)anthranilate <=> 1-(2-Carboxyphenylamino)-1-deoxy-D-ribulose 5-phosphate  (H)
   Genes: evm.model.NODE_4591_length_67890_cov_35.572189.5

11. indole-3-glycerol-phosphate synthase, EC 4.1.1.48
   1-(2-Carboxyphenylamino)-1-deoxy-D-ribulose 5-phosphate + H+ => C'-(3-Indolyl)-glycerol 3-phosphate + CO2 + H2O  (H)
   Genes: evm.model.NODE_4591_length_67890_cov_35.572189.5

12. D-glyceraldehyde-3-phosphate lyase, EC 4.1.2.8, 4.2.1.20
   C'-(3-Indolyl)-glycerol 3-phosphate => D-glyceraldehyde 3-phosphate + Indole  (H)
   Genes: evm.model.NODE_12397_length_32524_cov_33.941429.2

13. L-serine hydro-lyase (adding indole; L-tryptophan-forming), chloroplast, EC 4.2.1.122, 4.2.1.20
   Indole + L-Serine => H2O + L-Tryptophan  (H)
   Genes: evm.model.NODE_12397_length_32524_cov_33.941429.2

14. L-serine hydrolyase, EC 4.2.1.20
   C'-(3-Indolyl)-glycerol 3-phosphate + L-Serine => D-glyceraldehyde 3-phosphate + H2O + L-Tryptophan  (H)
   Genes: evm.model.NODE_12397_length_32524_cov_33.941429.2

15. L-Phenylalanine:2-oxoglutarate aminotransferase, chloroplast, EC 2.6.1.1, 2.6.1.5, 2.6.1.57
   L-Glutamate + Phenylpyruvate <=> 2-Oxoglutarate + L-Phenylalanine  (H)
   Genes: evm.model.NODE_2417_length_33708_cov_28.269609.10 or evm.model.NODE_2080_length_84521_cov_33.951492.8 or NSV4U004634.m.21771

16. tyrosine transaminase, chloroplast, EC 2.6.1.1, 2.6.1.5, 2.6.1.57
   3-(4-Hydroxyphenyl)pyruvate + L-Glutamate <=> 2-Oxoglutarate + L-Tyrosine  (H)
   Genes: evm.model.NODE_2417_length_33708_cov_28.269609.10 or evm.model.NODE_2080_length_84521_cov_33.951492.8 or NSV4U004634.m.21771

17. Anthranilate synthase, ammonia
   chorismate + Ammonium => Anthranilate + H+ + H2O + Pyruvate  (H)
   Genes: NSV4U010068.m.28849 or evm.model.NODE_4354_length_201559_cov_25.978880.27

18. Chorismate mutase, EC 5.4.99.5
   chorismate <=> Prephenate  (H)
   Genes: evm.model.NODE_22960_length_31042_cov_24.930901.5

19. Prephenate:NAD+ oxidoreductase(decarboxylating)
   NAD+ + Prephenate => 3-(4-Hydroxyphenyl)pyruvate + CO2 + NADH  (H)

20. L-Phenylalanine:2-oxoglutarate aminotransferase, mitochondria
   L-Glutamate + Phenylpyruvate <=> 2-Oxoglutarate + L-Phenylalanine  (mitochondrion)
   Genes: evm.model.NODE_2417_length_33708_cov_28.269609.10 or evm.model.NODE_2080_length_84521_cov_33.951492.8 or NSV4U004634.m.21771

21. tyrosine transaminase, mitochondria
   3-(4-Hydroxyphenyl)pyruvate + L-Glutamate <=> 2-Oxoglutarate + L-Tyrosine  (mitochondrion)
   Genes: evm.model.NODE_2417_length_33708_cov_28.269609.10 or evm.model.NODE_2080_length_84521_cov_33.951492.8 or NSV4U004634.m.21771

22. phenylalanine---tRNA ligase
   ATP + L-Phenylalanine + tRNA(Phe) => AMP + H+ + L-Phenylalanyl-tRNA(Phe) + Diphosphate  (mitochondrion)
   Genes: NSV4U000488.m.14876

23. Prephenate dehydratase
   H+ + Prephenate => CO2 + H2O + Phenylpyruvate  (cytoplasm)
   Genes: evm.model.NODE_1293_length_138555_cov_23.791967.13

24. L-Phenylalanine:2-oxoglutarate aminotransferase
   L-Glutamate + Phenylpyruvate <=> 2-Oxoglutarate + L-Phenylalanine  (cytoplasm)
   Genes: evm.model.NODE_2417_length_33708_cov_28.269609.10 or evm.model.NODE_2080_length_84521_cov_33.951492.8 or NSV4U004634.m.21771

25. tyrosine transaminase, EC 2.6.1.1, 2.6.1.5, 2.6.1.57
   3-(4-Hydroxyphenyl)pyruvate + L-Glutamate <=> 2-Oxoglutarate + L-Tyrosine  (cytoplasm)
   Genes: evm.model.NODE_2417_length_33708_cov_28.269609.10 or evm.model.NODE_2080_length_84521_cov_33.951492.8 or NSV4U004634.m.21771

26. tyrosine---tRNA ligase
   ATP + tRNA(Tyr) + L-Tyrosine => AMP + Diphosphate + L-Tyrosyl-tRNA(Tyr)  (cytoplasm)
   Genes: NSV4U004815.m.22107 or evm.model.NODE_236_length_40356_cov_34.307713.12

27. tryptophan---tRNA ligase
   ATP + tRNA(Trp) + L-Tryptophan => AMP + Diphosphate + L-Tryptophanyl-tRNA(Trp)  (cytoplasm)
   Genes: evm.model.NODE_2080_length_84521_cov_33.951492.22 or NSV4U004741.m.21957

Subsystem: Phenylalanine, tyrosine and tryptophan biosynthesis